One subsystem of GCA_000020225.1 (dienerlab/2026_strain_course), a genome-scale metabolic model of an organism or community that the file does not name: 4 reactions and 2 genes.

- H2O + N-Acetyl-D-glucosamine 6-phosphate -> Acetate + D-Glucosamine phosphate in the cytosol. N-Acetyl-D-glucosamine-6-phosphate amidohydrolase (EC 3.5.1.25), encoded by CP001071_1_951. KEGG R02059; MetaNetX MNXR95528.
- H2O + N-Acetyl-D-galactosamine 6-phosphate <-> Acetate + D-Galactosamine 6-phosphate in the cytosol. N-Acetyl-D-galactosamine 6-phosphate amidohydrolase (EC 3.5.1.25), encoded by CP001071_1_951. KEGG R05168; MetaNetX MNXR109369.
- H2O + D-Glucosamine phosphate -> NH3 + D-fructose-6-phosphate in the cytosol. D-glucosamine-6-phosphate aminohydrolase (ketol isomerizing) (EC 3.5.99.6), encoded by CP001071_1_1831. KEGG R00765; MetaNetX MNXR99905.
- H2O + D-Glucosamine phosphate -> NH3 + 6-O-phosphonato-beta-D-fructofuranose in the cytosol. D-glucosamine-6-phosphate aminohydrolase (ketol isomerizing) (EC 3.5.99.6), encoded by CP001071_1_1831.

Subsystem: N-acetylglucosamine degradation I